# Metabolic pathways - Microbulbifer pacificus (part 8 of 8)
KEGG pathway mpaf01100
Organism: Microbulbifer pacificus (Prokaryotes > Bacteria > other Gammaproteobacteria > Microbulbifer)
The steps and any description are KEGG's general ones. This genome's genes are matched to them by orthology.

Further reactions
* CDP-diacylglycerol + Phosphatidylglycerol <=> Cardiolipin. Phosphatidylglycerol + CDP-diacylglycerol <=> Cardiolipin + CMP (R02030, EC 2.7.8.41). Catalysed by cardiolipin synthase (CMP-forming): R5R33_09420.
* Cardiolipin <=> Phosphatidylglycerol. Phosphatidylglycerol + Phosphatidylethanolamine <=> Cardiolipin + Ethanolamine (R11062, EC 2.7.8.-). Catalysed by cardiolipin synthase C: R5R33_15695.
* D-Glucose 6-phosphate <=> D-Glucose. ATP + D-Glucose <=> ADP + D-Glucose 6-phosphate (R00299, EC 2.7.1.2). Catalysed by glucokinase: glk.
* D-Glucose 6-phosphate <=> D-Fructose 6-phosphate (R00771, EC 5.3.1.9). Catalysed by glucose-6-phosphate isomerase: pgi.
* D-Ornithine <=> Putrescine. D-Ornithine <=> Putrescine + CO2 (R12304, EC 4.1.1.116). Catalysed by D-ornithine/D-lysine decarboxylase: lysA.
* Lactosylceramide sulfate <=> Gangliotriaosylceramide-II3 sulfate. Gangliotriaosylceramide-II3 sulfate + H2O <=> Lactosylceramide sulfate + N-Acetyl-D-galactosamine (R12963, EC 3.2.1.52). Catalysed by hexosaminidase: R5R33_14955.
* Glutathione <=> Cys-Gly. Glutathione + H2O <=> Cys-Gly + L-Glutamate (R00494, EC 3.4.19.13). Catalysed by gamma-glutamyltranspeptidase / glutathione hydrolase: ggt (R5R33_10035), ggt (R5R33_15795).
* Cys-Gly <=> Glycine + L-Cysteine. Cys-Gly + H2O <=> L-Cysteine + Glycine (R00899, EC 3.4.11.1, 3.4.11.2, 3.4.11.23, 3.4.13.-). Catalysed by leucyl aminopeptidase: R5R33_14930; aminopeptidase N: pepN (R5R33_11600), pepN (R5R33_11605), pepN (R5R33_15800); dipeptidase D: R5R33_02505; PepB aminopeptidase: pepB (R5R33_08070).
* Glutathione <=> (5-L-Glutamyl)-L-amino acid. Glutathione + L-Amino acid <=> Cys-Gly + (5-L-Glutamyl)-L-amino acid (R01262, EC 2.3.2.2). Catalysed by gamma-glutamyltranspeptidase / glutathione hydrolase: ggt.
* Glutathione <=> R-S-Glutathione. RX + Glutathione <=> Halide + R-S-Glutathione (R03522, EC 2.5.1.18). Catalysed by glutathione S-transferase: R5R33_01440, gstA (R5R33_09735), R5R33_10360, R5R33_11730.
* R-S-Glutathione <=> R-S-Cysteinylglycine. R-S-Glutathione + H2O <=> R-S-Cysteinylglycine + L-Glutamate (R03916, EC 2.3.2.2). Catalysed by gamma-glutamyltranspeptidase / glutathione hydrolase: ggt.
* R-S-Cysteinylglycine <=> S-Substituted L-cysteine. R-S-Cysteinylglycine + H2O <=> S-Substituted L-cysteine + Glycine (R04951, EC 3.4.11.1, 3.4.11.2, 3.4.11.23, 3.4.13.-). Catalysed by leucyl aminopeptidase: R5R33_14930; aminopeptidase N: pepN; dipeptidase D: R5R33_02505; PepB aminopeptidase: pepB.
* Glutathione disulfide <=> Glutathione. 2 Glutathione + NADP+ <=> Glutathione disulfide + NADPH + H+ (R00115, EC 1.8.1.7). Catalysed by glutathione reductase (NADPH): gorA (R5R33_16700).
* Glutathione disulfide <=> Glutathione. Hydrogen peroxide + 2 Glutathione <=> Glutathione disulfide + 2 H2O (R00274, EC 1.11.1.9). Catalysed by glutathione peroxidase: R5R33_05910.
* 4-Carboxy-4-hydroxy-2-oxoadipate <=> Oxaloacetate. 4-Carboxy-4-hydroxy-2-oxoadipate <=> Oxaloacetate + Pyruvate (R00350, EC 4.1.3.17). Catalysed by 4-hydroxy-4-methyl-2-oxoglutarate aldolase: R5R33_07665.
* 4-Hydroxy-2-oxoglutarate <=> Glyoxylate. 4-Hydroxy-2-oxoglutarate <=> Pyruvate + Glyoxylate (R00470, EC 4.1.3.42). Catalysed by 2-dehydro-3-deoxyphosphogluconate aldolase / (4S)-4-hydroxy-2-oxoglutarate aldolase: R5R33_14185.
* L-Asparagine <=> L-Aspartate. L-Asparagine + H2O <=> L-Aspartate + Ammonia (R00485, EC 3.5.1.1). Catalysed by L-asparaginase: R5R33_11555; L-asparaginase / beta-aspartyl-peptidase: R5R33_16380.
* ITP <=> IMP. ITP + H2O <=> IMP + Diphosphate (R00720, EC 3.6.1.66). Catalysed by XTP/dITP diphosphohydrolase: rdgB; nucleoside triphosphate diphosphatase: mazG.
* ITP <=> IDP. ATP + IDP <=> ADP + ITP (R00722, EC 2.7.4.6). Catalysed by nucleoside-diphosphate kinase: ndk.
* Ethanol <=> Acetaldehyde. Ethanol + NADP+ <=> Acetaldehyde + NADPH + H+ (R00746, EC 1.1.1.2). Catalysed by alcohol/geraniol dehydrogenase (NADP+): R5R33_09950; alcohol dehydrogenase (NADP+): R5R33_11745.
* Ethanol <=> Acetaldehyde. Ethanol + NAD+ <=> Acetaldehyde + NADH + H+ (R00754, EC 1.1.1.1). Catalysed by alcohol dehydrogenase: R5R33_08975; S-(hydroxymethyl)glutathione dehydrogenase / alcohol dehydrogenase: R5R33_12685.
* ADP-ribose <=> D-Ribose 5-phosphate. ADP-ribose + H2O <=> AMP + D-Ribose 5-phosphate (R01054, EC 3.6.1.13, 3.6.1.-). Catalysed by ADP-ribose diphosphatase: R5R33_12195.
* Histamine <=> L-Histidine. L-Histidine <=> Histamine + CO2 (R01167, EC 4.1.1.22). Catalysed by histidine decarboxylase: R5R33_11320.
* 5-Methylcytosine <=> Thymine. 5-Methylcytosine + H2O <=> Thymine + Ammonia (R01411, EC 3.5.4.1). Catalysed by cytosine/creatinine deaminase: R5R33_04230.
* Cob(I)alamin <=> Cobamide coenzyme. ATP + Cob(I)alamin <=> Triphosphate + Cobamide coenzyme (R01492, EC 2.5.1.17). Catalysed by cob(I)alamin adenosyltransferase: cobO.
* Deoxycytidine <=> dCMP. dCMP + H2O <=> Deoxycytidine + Orthophosphate (R01664, EC 3.1.3.5). Catalysed by 5'-nucleotidase: R5R33_00680.
* Pyridoxal <=> Pyridoxamine. Pyridoxamine + H2O + Oxygen <=> Pyridoxal + Ammonia + Hydrogen peroxide (R01710, EC 1.4.3.5). Catalysed by pyridoxamine 5'-phosphate oxidase: pdxH.
* Pyridoxal <=> Pyridoxine. Pyridoxine + Oxygen <=> Pyridoxal + Hydrogen peroxide (R01711, EC 1.4.3.5). Catalysed by pyridoxamine 5'-phosphate oxidase: pdxH.
* (R)-S-Lactoylglutathione <=> (R)-Lactate. (R)-S-Lactoylglutathione + H2O <=> Glutathione + (R)-Lactate (R01736, EC 3.1.2.6). Catalysed by hydroxyacylglutathione hydrolase: R5R33_06810, gloB (R5R33_16790).
* O-Acetyl-L-homoserine <=> L-Homoserine. Acetyl-CoA + L-Homoserine <=> CoA + O-Acetyl-L-homoserine (R01776, EC 2.3.1.31). Catalysed by homoserine O-acetyltransferase/O-succinyltransferase: R5R33_08605.
* D-Glucosamine <=> D-Glucosamine 6-phosphate. ATP + D-Glucosamine <=> ADP + D-Glucosamine 6-phosphate (R01961, EC 2.7.1.8). Catalysed by glucosamine kinase: R5R33_14140, R5R33_16195.
* Imidazole-4-acetaldehyde <=> Imidazole-4-acetate. Imidazole-4-acetaldehyde + NAD+ + H2O <=> Imidazole-4-acetate + NADH + H+ (R04065, EC 1.2.1.3). Catalysed by aldehyde dehydrogenase (NAD+): R5R33_03785.
* N-Methylhistamine <=> Methylimidazole acetaldehyde. N-Methylhistamine + H2O + Oxygen <=> Methylimidazole acetaldehyde + Ammonia + Hydrogen peroxide (R04674, EC 1.4.3.4). Catalysed by monoamine oxidase: R5R33_03315, R5R33_12435.
* Arachidonate <=> Phosphatidylcholine. Phosphatidylcholine + H2O <=> 1-Acyl-sn-glycero-3-phosphocholine + Arachidonate (R01317, EC 3.1.1.4). Catalysed by phospholipase A1/A2: R5R33_14700.
* Nicotinamide-beta-riboside <=> Nicotinamide D-ribonucleotide. Nicotinamide D-ribonucleotide + H2O <=> Nicotinamide-beta-riboside + Orthophosphate (R02323, EC 3.1.3.5). Catalysed by 5'-nucleotidase: R5R33_00680.
* Nicotinamide D-ribonucleotide <=> NAD+. NAD+ + H2O <=> AMP + Nicotinamide D-ribonucleotide (R00103, EC 3.6.1.22, 3.6.1.9). Catalysed by NAD+ diphosphatase: nudC; nucleoside triphosphate diphosphatase: mazG.
* Nicotinamide D-ribonucleotide <=> NAD+. ATP + Nicotinamide D-ribonucleotide <=> Diphosphate + NAD+ (R00137, EC 2.7.7.18). Catalysed by nicotinate-nucleotide adenylyltransferase: nadD.
* Nicotinamide D-ribonucleotide <=> Nicotinate D-ribonucleotide. Nicotinamide D-ribonucleotide + H2O <=> Nicotinate D-ribonucleotide + Ammonia (R02322, EC 3.5.1.42). Catalysed by nicotinamide-nucleotide amidase: R5R33_03405.
* Deoxyuridine <=> dUMP. dUMP + H2O <=> Deoxyuridine + Orthophosphate (R02102, EC 3.1.3.5). Catalysed by 5'-nucleotidase: R5R33_00680.
* Deoxyuridine <=> Uracil. Deoxyuridine + Orthophosphate <=> Uracil + 2-Deoxy-D-ribose 1-phosphate (R02484, EC 2.4.2.4). Catalysed by thymidine phosphorylase: R5R33_15235.
* (R)-S-Lactoylglutathione <=> Methylglyoxal. (R)-S-Lactoylglutathione <=> Glutathione + Methylglyoxal (R02530, EC 4.4.1.5). Catalysed by lactoylglutathione lyase: R5R33_02470.
* beta-D-Fructose 6-phosphate <=> alpha-D-Glucose 6-phosphate. alpha-D-Glucose 6-phosphate <=> beta-D-Fructose 6-phosphate (R02740, EC 5.3.1.9). Catalysed by glucose-6-phosphate isomerase: pgi.
* 3-Oxoacyl-[acyl-carrier protein] <=> (3R)-3-Hydroxyacyl-[acyl-carrier protein]. (3R)-3-Hydroxyacyl-[acyl-carrier protein] + NADP+ <=> 3-Oxoacyl-[acyl-carrier protein] + NADPH + H+ (R02767, EC 1.1.1.100). Catalysed by 3-oxoacyl-[acyl-carrier protein] reductase: fabG, R5R33_03130.
* (3R)-3-Hydroxyacyl-[acyl-carrier protein] <=> trans-2,3-Dehydroacyl-[acyl-carrier protein]. (3R)-3-Hydroxyacyl-[acyl-carrier protein] <=> trans-2,3-Dehydroacyl-[acyl-carrier protein] + H2O (R10208, EC 4.2.1.59). Catalysed by 3-hydroxyacyl-[acyl-carrier protein] dehydratase / trans-2-decenoyl-[acyl-carrier protein] isomerase: fabA; 3-hydroxyacyl-[acyl-carrier-protein] dehydratase: fabZ.
* UDP-N-acetylmuramoyl-L-alanine <=> UDP-N-acetylmuramoyl-L-alanyl-D-glutamate. ATP + UDP-N-acetylmuramoyl-L-alanine + D-Glutamate <=> ADP + Orthophosphate + UDP-N-acetylmuramoyl-L-alanyl-D-glutamate (R02783, EC 6.3.2.9). Catalysed by UDP-N-acetylmuramoylalanine--D-glutamate ligase: murD (R5R33_04725).
* UDP-N-acetylmuramoyl-L-alanyl-gamma-D-glutamyl-L-lysine <=> UDPMurNAc(oyl-L-Ala-D-gamma-Glu-L-Lys-D-Ala-D-Ala). ATP + UDP-N-acetylmuramoyl-L-alanyl-gamma-D-glutamyl-L-lysine + D-Alanyl-D-alanine <=> ADP + Orthophosphate + UDPMurNAc(oyl-L-Ala-D-gamma-Glu-L-Lys-D-Ala-D-Ala) (R04573, EC 6.3.2.10). Catalysed by UDP-N-acetylmuramoyl-tripeptide--D-alanyl-D-alanine ligase: murF.
* UDPMurNAc(oyl-L-Ala-D-gamma-Glu-L-Lys-D-Ala-D-Ala) <=> MurAc(oyl-L-Ala-D-gamma-Glu-L-Lys-D-Ala-D-Ala)-diphospho-undecaprenol. UDPMurNAc(oyl-L-Ala-D-gamma-Glu-L-Lys-D-Ala-D-Ala) + di-trans,poly-cis-Undecaprenyl phosphate <=> UMP + MurAc(oyl-L-Ala-D-gamma-Glu-L-Lys-D-Ala-D-Ala)-diphospho-undecaprenol (R05629, EC 2.7.8.13). Catalysed by phospho-N-acetylmuramoyl-pentapeptide-transferase: mraY.
* MurAc(oyl-L-Ala-D-gamma-Glu-L-Lys-D-Ala-D-Ala)-diphospho-undecaprenol <=> Undecaprenyl-diphospho-N-acetylmuramoyl-(N-acetylglucosamine)-L-alanyl-gamma-D-glutamyl-L-lysyl-D-alanyl-D-alanine. MurAc(oyl-L-Ala-D-gamma-Glu-L-Lys-D-Ala-D-Ala)-diphospho-undecaprenol + UDP-N-acetyl-alpha-D-glucosamine <=> Undecaprenyl-diphospho-N-acetylmuramoyl-(N-acetylglucosamine)-L-alanyl-gamma-D-glutamyl-L-lysyl-D-alanyl-D-alanine + UDP (R05662, EC 2.4.1.227). Catalysed by UDP-N-acetylglucosamine--N-acetylmuramyl-(pentapeptide) pyrophosphoryl-undecaprenol N-acetylglucosamine transferase: murG.
* XTP <=> Xanthosine 5'-phosphate. XTP + H2O <=> Xanthosine 5'-phosphate + Diphosphate (R02720, EC 3.6.1.66). Catalysed by XTP/dITP diphosphohydrolase: rdgB.
* 5-Hydroxyindoleacetaldehyde <=> Serotonin. Serotonin + H2O + Oxygen <=> 5-Hydroxyindoleacetaldehyde + Ammonia + Hydrogen peroxide (R02908, EC 1.4.3.4). Catalysed by monoamine oxidase: R5R33_03315, R5R33_12435.
* Pantetheine <=> Pantetheine 4'-phosphate. ATP + Pantetheine <=> ADP + Pantetheine 4'-phosphate (R02971, EC 2.7.1.33). Catalysed by type III pantothenate kinase: R5R33_06520.
* Leukotriene B4 <=> Leukotriene A4. Leukotriene A4 + H2O <=> Leukotriene B4 (R03057, EC 3.3.2.6). Catalysed by leukotriene-A4 hydrolase: R5R33_10960.
* UDP-N-acetylmuramoyl-L-alanine <=> UDP-N-acetylmuramate. ATP + UDP-N-acetylmuramate + L-Alanine <=> ADP + Orthophosphate + UDP-N-acetylmuramoyl-L-alanine (R03193, EC 6.3.2.8). Catalysed by UDP-N-acetylmuramate--alanine ligase: murC (R5R33_04710).
* 4-Trimethylammoniobutanal <=> 4-Trimethylammoniobutanoate. 4-Trimethylammoniobutanal + NAD+ + H2O <=> 4-Trimethylammoniobutanoate + NADH + H+ (R03283, EC 1.2.1.3). Catalysed by aldehyde dehydrogenase (NAD+): R5R33_03785.
* Cyanate <=> Carbamate. Cyanate + H+ + HCO3- <=> CO2 + Carbamate (R03546, EC 4.2.1.104). Catalysed by cyanate lyase: cynS (R5R33_05565).
* Carbamate <=> Carbamoyl phosphate. ATP + Carbamate <=> ADP + Carbamoyl phosphate (R01395, EC 6.3.5.5). Catalysed by carbamoyl-phosphate synthase large subunit: carB; carbamoyl-phosphate synthase small subunit: carA.
* D-Allose 6-phosphate <=> D-Allulose 6-phosphate (R09030, EC 5.3.1.6). Catalysed by ribose 5-phosphate isomerase B: R5R33_05035.
* L-Selenocysteine <=> L-Alanine + Hydrogen selenide. L-Selenocysteine + Reduced acceptor <=> Hydrogen selenide + L-Alanine + Acceptor (R03599, EC 4.4.1.16). Catalysed by cysteine desulfurase / selenocysteine lyase: R5R33_16650.
* Hydrogen selenide <=> Selenophosphoric acid. ATP + Hydrogen selenide + H2O <=> AMP + Selenophosphoric acid + Orthophosphate (R03595, EC 2.7.9.3). Catalysed by selenide, water dikinase: selD (R5R33_06750), selD (R5R33_14650).
* Linoleate <=> Phosphatidylcholine. Phosphatidylcholine + H2O <=> 1-Acyl-sn-glycero-3-phosphocholine + Linoleate (R07064, EC 3.1.1.4). Catalysed by phospholipase A1/A2: R5R33_14700.
* Glutaminyl-tRNA <=> L-Glutamine. ATP + L-Glutamine + tRNA(Gln) <=> AMP + Diphosphate + Glutaminyl-tRNA (R03652, EC 6.1.1.18). Catalysed by glutaminyl-tRNA synthetase: R5R33_17005.
* Aminoacetone <=> Methylglyoxal. Aminoacetone + H2O + Oxygen <=> Methylglyoxal + Ammonia + Hydrogen peroxide (R02529, EC 1.4.3.4). Catalysed by monoamine oxidase: R5R33_03315, R5R33_12435.
* Phylloquinone <=> Phylloquinol. Phylloquinone + NADH + H+ <=> Phylloquinol + NAD+ (R03816, EC 1.6.5.2). Catalysed by NAD(P)H dehydrogenase (quinone): wrbA.
* Glutaminyl-tRNA <=> L-Glutamyl-tRNA(Gln). Glutaminyl-tRNA + L-Glutamate + Orthophosphate + ADP <=> L-Glutamyl-tRNA(Gln) + L-Glutamine + ATP + H2O (R03905, EC 6.3.5.7). Catalysed by aspartyl-tRNA(Asn)/glutamyl-tRNA(Gln) amidotransferase subunit A: gatA (R5R33_14350), R5R33_14580; aspartyl-tRNA(Asn)/glutamyl-tRNA(Gln) amidotransferase subunit B: gatB (R5R33_14345); aspartyl-tRNA(Asn)/glutamyl-tRNA(Gln) amidotransferase subunit C: gatC (R5R33_14355).
* 2-Hydroxyglutarate <=> 2-Hydroxyglutaryl-CoA. Acetyl-CoA + 2-Hydroxyglutarate <=> Acetate + 2-Hydroxyglutaryl-CoA (R04000, EC 2.8.3.12). Catalysed by glutaconate CoA-transferase, subunit A: R5R33_08835; glutaconate CoA-transferase, subunit B: R5R33_08840.
* 3-Hydroxyisovaleryl-CoA <=> 3-Methylcrotonyl-CoA. 3-Hydroxyisovaleryl-CoA <=> 3-Methylcrotonyl-CoA + H2O (R04137, EC 4.2.1.17). Catalysed by 3-hydroxyacyl-CoA dehydrogenase / enoyl-CoA hydratase / 3-hydroxybutyryl-CoA epimerase: R5R33_16335; 3-hydroxyacyl-CoA dehydrogenase / enoyl-CoA hydratase / 3-hydroxybutyryl-CoA epimerase / enoyl-CoA isomerase: fadB.
* Globoside <=> alpha-D-Galactosyl-(1->4)-beta-D-galactosyl-(1->4)-beta-D-glucosyl-(1<->1)-ceramide. alpha-D-Galactosyl-(1->4)-beta-D-galactosyl-(1->4)-beta-D-glucosyl-(1<->1)-ceramide + N-Acetyl-D-galactosamine <=> Globoside + H2O (R04184, EC 3.2.1.52). Catalysed by hexosaminidase: R5R33_14955.
* (2S,3S)-3-Hydroxy-2-methylbutanoyl-CoA <=> 2-Methylacetoacetyl-CoA. (2S,3S)-3-Hydroxy-2-methylbutanoyl-CoA + NAD+ <=> 2-Methylacetoacetyl-CoA + NADH + H+ (R04203, EC 1.1.1.35). Catalysed by 3-hydroxyacyl-CoA dehydrogenase / enoyl-CoA hydratase / 3-hydroxybutyryl-CoA epimerase: R5R33_16335; 3-hydroxyacyl-CoA dehydrogenase / enoyl-CoA hydratase / 3-hydroxybutyryl-CoA epimerase / enoyl-CoA isomerase: fadB.
* (2S,3S)-3-Hydroxy-2-methylbutanoyl-CoA <=> 2-Methylbut-2-enoyl-CoA. (2S,3S)-3-Hydroxy-2-methylbutanoyl-CoA <=> 2-Methylbut-2-enoyl-CoA + H2O (R04204, EC 4.2.1.17). Catalysed by 3-hydroxyacyl-CoA dehydrogenase / enoyl-CoA hydratase / 3-hydroxybutyryl-CoA epimerase: R5R33_16335; 3-hydroxyacyl-CoA dehydrogenase / enoyl-CoA hydratase / 3-hydroxybutyryl-CoA epimerase / enoyl-CoA isomerase: fadB.
* 2-Methylbut-2-enoyl-CoA <=> (S)-2-Methylbutanoyl-CoA. (S)-2-Methylbutanoyl-CoA + Acceptor <=> 2-Methylbut-2-enoyl-CoA + Reduced acceptor (R03172, EC 1.3.8.7). Catalysed by acyl-CoA dehydrogenase: R5R33_15835, R5R33_16370.
* 2-Hydroxy-2-hydropyrone-4,6-dicarboxylate <=> 2-Pyrone-4,6-dicarboxylate. 2-Hydroxy-2-hydropyrone-4,6-dicarboxylate + NAD+ <=> 2-Pyrone-4,6-dicarboxylate + NADH + H+ (R04278, EC 1.1.1.312). Catalysed by 2-hydroxy-4-carboxymuconate semialdehyde hemiacetal dehydrogenase: R5R33_07710.
* 2-Pyrone-4,6-dicarboxylate <=> (1E)-4-Oxobut-1-ene-1,2,4-tricarboxylate. 2-Pyrone-4,6-dicarboxylate + H2O <=> (1E)-4-Oxobut-1-ene-1,2,4-tricarboxylate (R04277, EC 3.1.1.57). Catalysed by 2-pyrone-4,6-dicarboxylate lactonase: R5R33_07695.
* (1E)-4-Oxobut-1-ene-1,2,4-tricarboxylate <=> (1E,3E)-4-Hydroxybuta-1,3-diene-1,2,4-tricarboxylate (R07839, EC 5.3.2.8). Catalysed by 4-oxalomesaconate tautomerase: R5R33_07660.
* 2-Hydroxy-2-hydropyrone-4,6-dicarboxylate <=> 2-Pyrone-4,6-dicarboxylate. 2-Hydroxy-2-hydropyrone-4,6-dicarboxylate + NADP+ <=> 2-Pyrone-4,6-dicarboxylate + NADPH + H+ (R04279, EC 1.1.1.312). Catalysed by 2-hydroxy-4-carboxymuconate semialdehyde hemiacetal dehydrogenase: R5R33_07710.
* 4-Hydroxyphenylethanol <=> 4-Hydroxyphenylacetaldehyde. 4-Hydroxyphenylethanol + NAD+ <=> 4-Hydroxyphenylacetaldehyde + NADH + H+ (R04304, EC 1.1.1.90). Catalysed by aryl-alcohol dehydrogenase: R5R33_16310.
* 4-Carboxy-4-hydroxy-2-oxoadipate <=> (1E)-4-Oxobut-1-ene-1,2,4-tricarboxylate. 4-Carboxy-4-hydroxy-2-oxoadipate <=> (1E)-4-Oxobut-1-ene-1,2,4-tricarboxylate + H2O (R04478, EC 4.2.1.83). Catalysed by 4-oxalmesaconate hydratase: R5R33_07690.
* N-Acetyl-D-galactosaminyl-(N-acetylneuraminyl)-D-galactosyl-D-glucosylceramide <=> GM3. N-Acetyl-D-galactosaminyl-(N-acetylneuraminyl)-D-galactosyl-D-glucosylceramide + H2O <=> GM3 + N-Acetyl-D-galactosamine (R04586, EC 3.2.1.52). Catalysed by hexosaminidase: R5R33_14955.
* 5-Hydroxyindoleacetaldehyde <=> 5-Hydroxyindoleacetate. 5-Hydroxyindoleacetaldehyde + NAD+ + H2O <=> 5-Hydroxyindoleacetate + H+ + NADH (R04903, EC 1.2.1.3). Catalysed by aldehyde dehydrogenase (NAD+): R5R33_03785.
* 5-Hydroxykynurenamine <=> 4,6-Dihydroxyquinoline. 5-Hydroxykynurenamine + H2O + Oxygen <=> 4,6-Dihydroxyquinoline + Ammonia + Hydrogen peroxide + H2O (R04908, EC 1.4.3.4). Catalysed by monoamine oxidase: R5R33_03315, R5R33_12435.
* Selenohomocysteine <=> L-Selenomethionine. Selenohomocysteine + 5-Methyltetrahydropteroyltri-L-glutamate <=> L-Selenomethionine + Tetrahydropteroyltri-L-glutamate (R09365, EC 2.1.1.13, 2.1.1.14). Catalysed by 5-methyltetrahydrofolate--homocysteine methyltransferase: metH; 5-methyltetrahydropteroyltriglutamate--homocysteine methyltransferase: R5R33_01575, metE.
* L-Selenomethionine <=> Selenomethionyl-tRNA(Met). ATP + L-Selenomethionine + tRNA(Met) <=> AMP + Diphosphate + Selenomethionyl-tRNA(Met) (R04773, EC 6.1.1.10). Catalysed by methionyl-tRNA synthetase: metG (R5R33_05525).
* GA2 <=> Lactosylceramide. GA2 + H2O <=> Lactosylceramide + N-Acetyl-D-galactosamine (R03492, EC 3.2.1.52). Catalysed by hexosaminidase: R5R33_14955.
* trans-3-Chloroacrylic acid <=> trans-3-Chloroallyl aldehyde. trans-3-Chloroallyl aldehyde + H2O <=> trans-3-Chloroacrylic acid + 2 H+ (R05237, EC 1.2.1.3). Catalysed by aldehyde dehydrogenase (NAD+): R5R33_03785.
* trans-3-Chloroallyl aldehyde <=> trans-3-Chloro-2-propene-1-ol. trans-3-Chloro-2-propene-1-ol + NAD+ <=> trans-3-Chloroallyl aldehyde + NADH + H+ (R05233, EC 1.1.1.1). Catalysed by alcohol dehydrogenase: R5R33_08975; S-(hydroxymethyl)glutathione dehydrogenase / alcohol dehydrogenase: R5R33_12685.
* cis-3-Chloroacrylic acid <=> cis-3-Chloroallyl aldehyde. cis-3-Chloroallyl aldehyde + H2O <=> cis-3-Chloroacrylic acid + 2 H+ (R05238, EC 1.2.1.3). Catalysed by aldehyde dehydrogenase (NAD+): R5R33_03785.
* cis-3-Chloroallyl aldehyde <=> cis-3-Chloro-2-propene-1-ol. cis-3-Chloro-2-propene-1-ol + NAD+ <=> cis-3-Chloroallyl aldehyde + NADH + H+ (R05234, EC 1.1.1.1). Catalysed by alcohol dehydrogenase: R5R33_08975; S-(hydroxymethyl)glutathione dehydrogenase / alcohol dehydrogenase: R5R33_12685.
* Chloroacetic acid <=> Chloroacetaldehyde. Chloroacetaldehyde + NAD+ + H2O <=> Chloroacetic acid + NADH + H+ (R05286, EC 1.2.1.3). Catalysed by aldehyde dehydrogenase (NAD+): R5R33_03785.
* cis-2-Chloro-4-carboxymethylenebut-2-en-1,4-olide <=> 2-Chloromaleylacetate. cis-2-Chloro-4-carboxymethylenebut-2-en-1,4-olide + H2O <=> 2-Chloromaleylacetate (R05511, EC 3.1.1.45). Catalysed by carboxymethylenebutenolidase: R5R33_16255.
* 1-(1-Alkenyl)-sn-glycero-3-phosphoethanolamine <=> O-1-Alk-1-enyl-2-acyl-sn-glycero-3-phosphoethanolamine. O-1-Alk-1-enyl-2-acyl-sn-glycero-3-phosphoethanolamine + H2O <=> 1-(1-Alkenyl)-sn-glycero-3-phosphoethanolamine + Carboxylate (R07379, EC 3.1.1.4). Catalysed by phospholipase A1/A2: R5R33_14700.
* 4-Fluoromuconolactone <=> 2-Maleylacetate. 4-Fluoromuconolactone + H2O <=> 2-Maleylacetate + Hydrofluoric acid (R08121, EC 3.1.1.45). Catalysed by carboxymethylenebutenolidase: R5R33_16255.
* FADH2 <=> FAD. FADH2 + NAD+ <=> FAD + NADH + H+ (R09748, EC 1.5.1.36). Catalysed by 4-hydroxyphenylacetate 3-hydroxylase, reductase component: R5R33_14660.
* Reduced riboflavin <=> Riboflavin. Reduced riboflavin + NAD+ <=> Riboflavin + NADH + H+ (R09750, EC 1.5.1.36). Catalysed by 4-hydroxyphenylacetate 3-hydroxylase, reductase component: R5R33_14660.
* Linamarin <=> Acetone cyanohydrin. Linamarin + H2O <=> Acetone cyanohydrin + beta-D-Glucose (R10040, EC 3.2.1.21). Catalysed by beta-glucosidase: R5R33_07040.
* (S)-2-Aminobutanoate <=> 2-Oxobutanoate. (S)-2-Aminobutanoate + 2-Oxoglutarate <=> 2-Oxobutanoate + L-Glutamate (R10991, EC 2.6.1.42). Catalysed by branched-chain amino acid aminotransferase: R5R33_05650, R5R33_12080.
* (S)-2-Aminobutanoate <=> gamma-L-Glutamyl-L-2-aminobutyrate. ATP + L-Glutamate + (S)-2-Aminobutanoate <=> ADP + Orthophosphate + gamma-L-Glutamyl-L-2-aminobutyrate (R10993, EC 6.3.2.2). Catalysed by glutamate---cysteine ligase: gshA.
* gamma-L-Glutamyl-L-2-aminobutyrate <=> Ophthalmate. ATP + gamma-L-Glutamyl-L-2-aminobutyrate + Glycine <=> ADP + Orthophosphate + Ophthalmate (R10994, EC 6.3.2.3). Catalysed by glutathione synthase: gshB.
* H. pylori KDO2-lipid IVA <=> Stearoyl-KDO2-lipid IVA. Octadecanoyl-[acyl-carrier protein] + H. pylori KDO2-lipid IVA <=> Stearoyl-KDO2-lipid IVA + Acyl-carrier protein (R12193, EC 2.3.1.-). Catalysed by Kdo2-lipid IVA lauroyltransferase/acyltransferase: lpxL, R5R33_09425.
* Acyl-[acyl-carrier protein] <=> Acyl phosphate. Acyl-[acyl-carrier protein] + Orthophosphate <=> Acyl phosphate + Acyl-carrier protein (R12240, EC 2.3.1.274). Catalysed by phosphate acyltransferase: plsX (R5R33_00800).
* Daidzin <=> Daidzein. Daidzin + H2O <=> Daidzein + beta-D-Glucose (R13051, EC 3.2.1.21). Catalysed by beta-glucosidase: R5R33_07040.
* Acyl-[acyl-carrier protein] + Malonyl-[acyl-carrier protein] <=> 3-Oxoacyl-[acyl-carrier protein] + CO2 + Acyl-carrier protein (R02768, EC 2.3.1.179, 2.3.1.41). Catalysed by 3-oxoacyl-[acyl-carrier-protein] synthase I: fabB; 3-oxoacyl-[acyl-carrier-protein] synthase II: fabF.

Other genes on the map
* ccoN (R5R33_03245): cytochrome-c oxidase, cbb3-type subunit I [K00404; EC 7.1.1.9]
* ccoO (R5R33_03240): cytochrome-c oxidase, cbb3-type subunit II [K00405]
* ccoP (R5R33_03230): cytochrome-c oxidase, cbb3-type subunit III [K00406]
* R5R33_03235: cbb3-type cytochrome c oxidase subunit 3 [K00407]
* petA (R5R33_04835): ubiquinol-cytochrome c reductase iron-sulfur subunit [K00411; EC 7.1.1.8]
* R5R33_04830: ubiquinol-cytochrome c reductase [K00412]
* cydX (R5R33_15420): cytochrome bd-I oxidase subunit CydX [K00424; EC 7.1.1.7]
* R5R33_04645: fatty acid desaturase [K00507; EC 1.14.19.1]
* R5R33_00195: F0F1 ATP synthase subunit A [K02108]
* atpB (R5R33_09530): F0F1 ATP synthase subunit A [K02108]
* R5R33_00205: F0F1 ATP synthase subunit delta [K02109]
* R5R33_09540: F0F1 ATP synthase subunit B [K02109]
* atpE (R5R33_00200): ATP synthase F0 subunit C [K02110]
* atpE (R5R33_09535): F0F1 ATP synthase subunit C [K02110]
* R5R33_00210: F0F1 ATP synthase subunit alpha [K02111; EC 7.1.2.2, 7.2.2.1]
* atpA (R5R33_09550): F0F1 ATP synthase subunit alpha [K02111; EC 7.1.2.2, 7.2.2.1]
* atpD (R5R33_00180): F0F1 ATP synthase subunit beta [K02112; EC 7.1.2.2, 7.2.2.1]
* atpD (R5R33_09560): F0F1 ATP synthase subunit beta [K02112; EC 7.1.2.2, 7.2.2.1]
* R5R33_09545: F0F1 ATP synthase subunit delta [K02113]
* R5R33_00185: F0F1 ATP synthase subunit epsilon [K02114]
* R5R33_09565: F0F1 ATP synthase subunit epsilon [K02114]
* R5R33_00215: F0F1 ATP synthase subunit gamma [K02115]
* atpG (R5R33_09555): F0F1 ATP synthase subunit gamma [K02115]
* R5R33_09285: cytochrome c oxidase assembly protein [K02258]
* ctaD (R5R33_09290): cytochrome c oxidase subunit I [K02274; EC 7.1.1.9]
* coxB (R5R33_09295): cytochrome c oxidase subunit II [K02275; EC 7.1.1.9]
* R5R33_09280: cytochrome c oxidase subunit 3 [K02276; EC 7.1.1.9]
* cyoC (R5R33_11480): cytochrome o ubiquinol oxidase subunit III [K02299]
* cyoD (R5R33_11475): cytochrome o ubiquinol oxidase subunit IV [K02300]
* R5R33_04745: penicillin-binding transpeptidase domain-containing protein [K03587; EC 3.4.16.4]
* mtgA (R5R33_08960): monofunctional biosynthetic peptidoglycan transglycosylase [K03814; EC 2.4.99.28]
* R5R33_06755: NAD(P)/FAD-dependent oxidoreductase [K03885; EC 1.6.5.9]
* mrcB (R5R33_07350): penicillin-binding protein 1B [K05365; EC 2.4.99.28, 3.4.16.4]
* R5R33_08470: penicillin-binding protein 1A [K05366; EC 2.4.99.28, 3.4.16.4]
* mrdA (R5R33_14435): penicillin-binding protein 2 [K05515; EC 3.4.16.4]
* R5R33_14455: D-alanyl-D-alanine carboxypeptidase family protein [K07258; EC 3.4.16.4]
* pbp4b (R5R33_09785): penicillin binding protein PBP4B [K21469; EC 3.4.16.4]

Modules complete in this genome
* Valine/isoleucine biosynthesis, pyruvate => valine / 2-oxobutanoate => isoleucine (M00019)
* Serine biosynthesis, glycerate-3P => serine (M00020)
* Cysteine biosynthesis, serine => cysteine (M00021)
* Shikimate pathway, phosphoenolpyruvate + erythrose-4P => chorismate (M00022)
* Tryptophan biosynthesis, chorismate => tryptophan (M00023)
* Tetrahydrofolate biosynthesis, GTP => THF (M00126)
* Histidine biosynthesis, PRPP => histidine (M00026)
* Ornithine biosynthesis, glutamate => ornithine (M00028)
* De novo purine biosynthesis, PRPP + glutamine => IMP (M00048)
* Adenine ribonucleotide biosynthesis, IMP => ADP,ATP (M00049)
* Guanine ribonucleotide biosynthesis, IMP => GDP,GTP (M00050)
* Pyrimidine ribonucleotide biosynthesis, UMP => UDP/UTP,CDP/CTP (M00052)
* Cytochrome c oxidase, cbb3-type (M00156)
* Ectoine biosynthesis, aspartate => ectoine (M00033)
* Deoxyribonucleotide biosynthesis, ADP/GDP/CDP/UDP => dATP/dGTP/dCTP/dUTP (M00053)
* Leucine degradation, leucine => acetoacetate + acetyl-CoA (M00036)
* beta-Oxidation, acyl-CoA synthesis (M00086)
* CMP-KDO biosynthesis, ribulose-5P => CMP-KDO (M00063)
* Cytochrome bd ubiquinol oxidase (M00153)
* Histidine degradation, histidine => N-formiminoglutamate => glutamate (M00045)
* Succinate dehydrogenase, prokaryotes (M00149)
* Citrate cycle, first carbon oxidation, oxaloacetate => 2-oxoglutarate (M00010)
* Citrate cycle, second carbon oxidation, 2-oxoglutarate => oxaloacetate (M00011)
* Glyoxylate cycle (M00012)
* Glycolysis, core module involving three-carbon compounds (M00002)
* Pentose phosphate pathway (Pentose phosphate cycle) (M00004)
* PRPP biosynthesis, ribose-5P => PRPP (M00005)
* Pentose phosphate pathway, oxidative phase, glucose-6P => ribulose-5P (M00006)
* Glycolysis (Embden-Meyerhof pathway), glucose => pyruvate (M00001)
* NAD biosynthesis, aspartate => quinolinate => NAD (M00115)
* Ubiquinone biosynthesis, prokaryotes, chorismate (+ polyprenyl-PP) => ubiquinol (M00117)
* Glutathione biosynthesis, glutamate => glutathione (M00118)
* Pentose phosphate pathway, non-oxidative phase, fructose-6P => ribose-5P (M00007)
* Entner-Doudoroff pathway, glucose-6P => glyceraldehyde-3P + pyruvate (M00008)
* Citrate cycle (TCA cycle, Krebs cycle) (M00009)
* Proline biosynthesis, glutamate => proline (M00015)
* Lysine biosynthesis, succinyl-DAP pathway, aspartate => lysine (M00016)
* Coenzyme A biosynthesis, pantothenate => CoA (M00120)
* Heme biosynthesis, plants and bacteria, glutamate => heme (M00121)
* Biotin biosynthesis, pimeloyl-ACP/CoA => biotin (M00123)
* Pyridoxal phosphate biosynthesis, erythrose-4P => pyridoxal-P (M00124)
* Assimilatory sulfate reduction, sulfate => H2S (M00176)
* Cytochrome c oxidase, prokaryotes (M00155)
* UDP-Glc biosynthesis, Glc => UDP-Glc (M00549)
* Glycine cleavage system (M00621)
* Cytochrome o ubiquinol oxidase (M00417)
* Sulfur oxidation, SOX system, thiosulfate => sulfate (M00595)
* Isoleucine biosynthesis, threonine => 2-oxobutanoate => isoleucine (M00570)
* F-type ATPase, prokaryotes and chloroplasts (M00157)
* Phosphate acetyltransferase-acetate kinase pathway, acetyl-CoA => acetate (M00579)
* Leucine biosynthesis, 2-oxoisovalerate => 2-oxoisocaproate (M00432)
* Fatty acid biosynthesis, initiation (M00082)
* Fatty acid biosynthesis, elongation (M00083)
* CAM (Crassulacean acid metabolism), dark (M00168)
* Pyruvate oxidation, pyruvate => acetyl-CoA (M00307)
* beta-Oxidation (M00087)
* Phosphatidylethanolamine (PE) biosynthesis, PA => PS => PE (M00093)
* Arginine biosynthesis, ornithine => arginine (M00844)
* Siroheme biosynthesis, glutamyl-tRNA => siroheme (M00846)
* dTDP-L-Rha biosynthesis, Glc-1P => dTDP-L-Rha (M00793)
* Lipoic acid biosynthesis, plants and bacteria, octanoyl-ACP => dihydrolipoyl-E2/H (M00881)
* Molybdenum cofactor biosynthesis, GTP => molybdenum cofactor (M00880)
* UDP-L-FucNAc biosynthesis, UDP-GlcNAc => UDP-L-FucNAc (M00923)
* Proline degradation, proline => glutamate (M00970)
* UDP-GlcNAc biosynthesis, prokaryotes, Fru-6P => UDP-GlcNAc (M00909)
* UDP-MurNAc biosynthesis, Fru-6P => UDP-MurNAc (M00995)
* UDP-GlcA/GalA biosynthesis, UDP-Glc => UDP-GlcA => UDP-GalA (M00999)
* UDP-ManNAcA biosynthesis, UDP-GlcNAc => UDP-ManNAcA (M01014)
* UDP-MurNAc biosynthesis, anhMurNAc => UDP-MurNAc (M00996)
* Methylcitrate cycle (M00982)
* GDP-Man biosynthesis, Fru-6P => GDP-Man (M01000)

Related pathways
* Glycolysis / Gluconeogenesis; Citrate cycle (TCA cycle); Pentose phosphate pathway; Pentose and glucuronate interconversions; Fructose and mannose metabolism; Galactose metabolism; Ascorbate and aldarate metabolism; Fatty acid biosynthesis; Fatty acid degradation; Ubiquinone and other terpenoid-quinone biosynthesis; Oxidative phosphorylation; Arginine biosynthesis; Purine metabolism; Pyrimidine metabolism; Alanine, aspartate and glutamate metabolism; Glycine, serine and threonine metabolism; Monobactam biosynthesis; Cysteine and methionine metabolism; Valine, leucine and isoleucine degradation; Valine, leucine and isoleucine biosynthesis; Lysine biosynthesis; Lysine degradation; Arginine and proline metabolism; Carbapenem biosynthesis; Histidine metabolism; Tyrosine metabolism; Phenylalanine metabolism; Chlorocyclohexane and chlorobenzene degradation; Benzoate degradation; Fluorobenzoate degradation; Tryptophan metabolism; Phenylalanine, tyrosine and tryptophan biosynthesis; Novobiocin biosynthesis; beta-Alanine metabolism; Taurine and hypotaurine metabolism; Selenocompound metabolism; Cyanoamino acid metabolism; D-Amino acid metabolism; Glutathione metabolism; Starch and sucrose metabolism; Other glycan degradation; Amino sugar and nucleotide sugar metabolism; Streptomycin biosynthesis; Polyketide sugar unit biosynthesis; Acarbose and validamycin biosynthesis; Lipopolysaccharide biosynthesis; O-Antigen nucleotide sugar biosynthesis; Exopolysaccharide biosynthesis; Peptidoglycan biosynthesis; Teichoic acid biosynthesis; Glycerolipid metabolism; Inositol phosphate metabolism; Glycerophospholipid metabolism; Ether lipid metabolism; Arachidonic acid metabolism; alpha-Linolenic acid metabolism; Sphingolipid metabolism; Pyruvate metabolism; Xylene degradation; Toluene degradation; Chloroalkane and chloroalkene degradation; Naphthalene degradation; Aminobenzoate degradation; Glyoxylate and dicarboxylate metabolism; Propanoate metabolism; Styrene degradation; Butanoate metabolism; C5-Branched dibasic acid metabolism; One carbon pool by folate; Methane metabolism; Carbon fixation by Calvin cycle; Other carbon fixation pathways; Thiamine metabolism; Riboflavin metabolism; Vitamin B6 metabolism; Nicotinate and nicotinamide metabolism; Pantothenate and CoA biosynthesis; Biotin metabolism; Lipoic acid metabolism; Folate biosynthesis; Porphyrin metabolism; Terpenoid backbone biosynthesis; Pinene, camphor and geraniol degradation; Nitrogen metabolism; Sulfur metabolism; Caprolactam degradation; Degradation of flavonoids; Biosynthesis of various alkaloids; Biosynthesis of various plant secondary metabolites; Biosynthesis of unsaturated fatty acids
